Pathway: Furfural degradation - Acidovorax sp. KKS102
KEGG pathway ack00365
Organism: Acidovorax sp. KKS102 (Prokaryotes > Bacteria > Betaproteobacteria > Acidovorax)
Derived from the reference map by orthology, which does not show that the pathway is active here.
Class: Metabolism > Xenobiotics biodegradation and metabolism

## Reactions
2-Furoate => 2-Furoyl-CoA. ATP + 2-Furoate + CoA <=> AMP + Diphosphate + 2-Furoyl-CoA (R02986, EC 6.2.1.31). Catalysed by 2-furoate---CoA ligase: C380_16240, C380_21255.
2-Furoyl-CoA => S-(5-Hydroxy-2-furoyl)-CoA. 2-Furoyl-CoA + Acceptor + H2O <=> S-(5-Hydroxy-2-furoyl)-CoA + Reduced acceptor (R02987, EC 1.3.99.8). Catalysed by 2-furoyl-CoA dehydrogenase large subunit: C380_21270, C380_16255; 2-furoyl-CoA dehydrogenase FAD binding subunit: C380_21265, C380_16250; 2-furoyl-CoA dehydrogenase 2Fe-2S iron sulfur subunit: C380_21260.
2-Oxoglutaryl-CoA => 2-Oxoglutarate. 2-Oxoglutaryl-CoA + H2O <=> 2-Oxoglutarate + CoA (R10210). Catalysed by 2-oxoglutaroyl-CoA hydrolase: C380_16235, C380_21240.
2,5-Furandicarboxylate => 2-Furoate. 2,5-Furandicarboxylate <=> 2-Furoate + CO2 (R10213). Catalysed by 2,5-furandicarboxylate decarboxylase 1: C380_21250; 2,5-furandicarboxylate decarboxylase 2: C380_21245.
